EMBL GEMs Halomonas xinjiangensis TRM 0175: Transport
Organism: Halomonas xinjiangensis TRM 0175
60 reactions and 83 genes.
The model file names no subsystems; reactions are grouped by the subsystem or pathway that their identifiers have in BiGG, VMH, KEGG or MetaCyc, so a group may be only a fragment of its pathway.

1. 2 Phosphoglycolate transport inout via proton symport
   H+ [extracellular space] + 2-Phosphoglycolate [extracellular space] <-> 2-Phosphoglycolate [cytosol] + H+ [cytosol]

2. Adenosine transport in via proton symport
   Adenosine [extracellular space] + H+ [extracellular space] -> Adenosine [cytosol] + H+ [cytosol]
   Genes: WP_043530014.1

3. Agmatine/putrescine antiporter (periplasm)
   Putrescine [cytosol] + Agmatine [periplasm] <-> Agmatine [cytosol] + Putrescine [periplasm]

4. L-alanine transport via ABC system
   ATP [cytosol] + H2O [cytosol] + L-Alanine [extracellular space] -> ADP [cytosol] + L-Alanine [cytosol] + H+ [cytosol] + Phosphate [cytosol]
   Genes: WP_043529637.1 and WP_043529639.1 and WP_043529643.1 and WP_043529645.1 and WP_043531483.1

5. L-arabinose transport via ABC system, EC 3.6.3.17
   ATP [cytosol] + H2O [cytosol] + L-Arabinose [extracellular space] -> ADP [cytosol] + L-Arabinose [cytosol] + H+ [cytosol] + Phosphate [cytosol]
   Genes: WP_043529962.1 and WP_043529963.1 and WP_043529964.1

6. L-arabinose transport via proton symport
   L-Arabinose [extracellular space] + H+ [extracellular space] <-> L-Arabinose [cytosol] + H+ [cytosol]

7. L asparagine reversible transport via proton symport
   L-Asparagine [extracellular space] + H+ [extracellular space] <-> L-Asparagine [cytosol] + H+ [cytosol]

8. Choline transport via ABC system
   ATP [cytosol] + H2O [cytosol] + Choline [extracellular space] -> ADP [cytosol] + Choline [cytosol] + H+ [cytosol] + Phosphate [cytosol]
   Genes: WP_043526182.1 and WP_043526185.1 and WP_052383837.1 and WP_081948812.1

9. Citrate transport in via Ni complex
   Citrate [extracellular space] + H+ [extracellular space] + Nickel [extracellular space] -> Citrate [cytosol] + H+ [cytosol] + Nickel [cytosol]

10. L cystine transport via ABC system
   ATP [cytosol] + H2O [cytosol] + L-Cystathionine [extracellular space] -> ADP [cytosol] + L-Cystathionine [cytosol] + H+ [cytosol] + Phosphate [cytosol]

11. Cytidine transport in via proton symport
   Cytidine [extracellular space] + H+ [extracellular space] -> Cytidine [cytosol] + H+ [cytosol]
   Genes: WP_043530014.1

12. D-alanine transport via proton symport
   D-Alanine [extracellular space] + H+ [extracellular space] <-> D-Alanine [cytosol] + H+ [cytosol]
   Genes: WP_043525894.1 or WP_043530985.1

13. D-serine transport via proton symport
   H+ [extracellular space] + D-Serine [extracellular space] <-> H+ [cytosol] + D-Serine [cytosol]
   Genes: WP_043525894.1

14. Iron (II) transport via ABC system
   ATP [cytosol] + H2O [cytosol] + Fe2+ [extracellular space] -> ADP [cytosol] + Fe2+ [cytosol] + H+ [cytosol] + Phosphate [cytosol]
   Genes: WP_043530188.1

15. Formate transport in via proton symport
   Formate [extracellular space] + H+ [extracellular space] -> Formate [cytosol] + H+ [cytosol]
   Genes: WP_043526026.1

16. D-fructose transport via PEP:Pyr PTS
   Phosphoenolpyruvate [cytosol] + D-Fructose [extracellular space] -> D-Fructose 1-phosphate [cytosol] + Pyruvate [cytosol]
   Genes: WP_043526855.1 or (WP_043527641.1 and WP_043527647.1)

17. D-galactonate transport via proton symport, reversible
   D-Galactonate [extracellular space] + H+ [extracellular space] <-> D-Galactonate [cytosol] + H+ [cytosol]

18. Galactarate transport in via proton symport
   H+ [extracellular space] + D Galactarate [extracellular space] -> H+ [cytosol] + D Galactarate [cytosol]

19. D-gluconate transport via proton symport, reversible
   D-Gluconate [extracellular space] + H+ [extracellular space] <-> D-Gluconate [cytosol] + H+ [cytosol]

20. L-glutamine transport via ABC system, EC 3.6.3.21
   ATP [cytosol] + H2O [cytosol] + L-Glutamine [extracellular space] -> ADP [cytosol] + L-Glutamine [cytosol] + H+ [cytosol] + Phosphate [cytosol]
   Genes: WP_043531248.1 and WP_043531250.1 and WP_043531904.1

21. L-glutamate transport via ABC system, EC 3.6.3.21
   ATP [cytosol] + H2O [cytosol] + L-Glutamate [extracellular space] -> ADP [cytosol] + L-Glutamate [cytosol] + H+ [cytosol] + Phosphate [cytosol]
   Genes: WP_043531246.1 and WP_043531902.1

22. Glycine transport via ABC system
   ATP [cytosol] + H2O [cytosol] + Glycine [periplasm] -> ADP [cytosol] + Glycine [cytosol] + H+ [cytosol] + Phosphate [cytosol]
   Genes: WP_043531021.1 and WP_043531024.1 and WP_043531026.1 and WP_043531667.1

23. Glycine betaine transport via ABC system
   ATP [cytosol] + H2O [cytosol] + Glycine betaine [extracellular space] -> ADP [cytosol] + Glycine betaine [cytosol] + H+ [cytosol] + Phosphate [cytosol]
   Genes: (WP_043526067.1 and WP_043526070.1 and WP_043528542.1) or (WP_043526182.1 and WP_043526185.1 and WP_052383837.1 and WP_081948812.1)

24. Glycine betaine transport via proton symport, reversible
   Glycine betaine [extracellular space] + H+ [extracellular space] <-> Glycine betaine [cytosol] + H+ [cytosol]
   Genes: WP_043529410.1 or WP_043532407.1

25. Sn-Glycerol 3-phosphate transport via ABC system, EC 3.6.3.20
   ATP [cytosol] + H2O [cytosol] + Glycerol 3-phosphate [extracellular space] -> ADP [cytosol] + Glycerol 3-phosphate [cytosol] + H+ [cytosol] + Phosphate [cytosol]
   Genes: (WP_043529813.1 and WP_043529815.1 and WP_043530688.1) or (WP_043527035.1 and WP_043527037.1 and WP_043527039.1 and WP_043527041.1)

26. Hexadecanoate transport via proton symport
   H+ [extracellular space] + Hexadecanoate (n-C16:0) [extracellular space] -> H+ [cytosol] + Hexadecanoate (n-C16:0) [cytosol]
   Genes: WP_043529231.1

27. Hexadecanoate transport via proton symport
   H+ [periplasm] + Hexadecanoate (n-C16:0) [periplasm] -> H+ [cytosol] + Hexadecanoate (n-C16:0) [cytosol]
   Genes: WP_043529231.1 or WP_081949099.1

28. L-isoleucine transport via ABC system
   ATP [cytosol] + H2O [cytosol] + L-Isoleucine [extracellular space] -> ADP [cytosol] + H+ [cytosol] + L-Isoleucine [cytosol] + Phosphate [cytosol]
   Genes: WP_043529637.1 and WP_043529639.1 and WP_043529643.1 and WP_043529645.1 and WP_043531483.1

29. Inositol transport in via proton symport
   H+ [extracellular space] + Myo-Inositol [extracellular space] <-> H+ [cytosol] + Myo-Inositol [cytosol]

30. Potassium transport via uniport (facilitated diffusion)
   Potassium [extracellular space] -> Potassium [cytosol]
   Genes: WP_043528253.1

31. L-leucine transport via ABC system
   ATP [cytosol] + H2O [cytosol] + L-Leucine [extracellular space] -> ADP [cytosol] + H+ [cytosol] + L-Leucine [cytosol] + Phosphate [cytosol]
   Genes: WP_043529637.1 and WP_043529639.1 and WP_043529643.1 and WP_043529645.1 and WP_043531483.1

32. L lysine transport out via proton antiport reversible
   L-Lysine [cytosol] + H+ [extracellular space] -> H+ [cytosol] + L-Lysine [extracellular space]
   Genes: WP_043530306.1

33. D malate transport in via proton symport
   H+ [extracellular space] + D-Malate [extracellular space] -> H+ [cytosol] + D-Malate [cytosol]

34. MAN1P transport inout via proton symport
   H+ [extracellular space] + D-Mannose 1-phosphate [extracellular space] <-> H+ [cytosol] + D-Mannose 1-phosphate [cytosol]

35. L-methionine transport via ABC system
   ATP [cytosol] + H2O [cytosol] + L-Methionine [extracellular space] -> ADP [cytosol] + H+ [cytosol] + L-Methionine [cytosol] + Phosphate [cytosol]
   Genes: WP_043526358.1 and WP_043526359.1 and WP_081948820.1

36. Magnesium transport in/out via permease (no H+)
   Magnesium [extracellular space] -> Magnesium [cytosol]
   Genes: WP_043529668.1 or WP_043531219.1

37. Manganese transport via ABC system, EC 3.6.3.35
   ATP [cytosol] + H2O [cytosol] + Mn2+ [extracellular space] -> ADP [cytosol] + H+ [cytosol] + Mn2+ [cytosol] + Phosphate [cytosol]
   Genes: WP_043530276.1 and WP_052384059.1 and WP_081948995.1 and WP_081948996.1

38. NADH: quinone oxidoreductas, NQR-type
   4 H+ [cytosol] + Sodium [cytosol] + Nicotinamide adenine dinucleotide - reduced [cytosol] + Ubiquinone-8 [cytosol] -> Nicotinamide adenine dinucleotide [cytosol] + Ubiquinol-8 [cytosol] + 3 H+ [periplasm] + Sodium [periplasm]
   Genes: WP_043532234.1 and WP_043532235.1 and WP_043532236.1 and WP_043532237.1 and WP_043532238.1 and WP_043532239.1

39. Sodium proton antiporter (H:NA is 2)
   Sodium [cytosol] + 2 H+ [extracellular space] -> 2 H+ [cytosol] + Sodium [extracellular space]
   Genes: WP_043526500.1

40. Ammonia ireversible transport (periplasm)
   H+ [periplasm] + Ammonium [periplasm] -> H+ [cytosol] + Ammonium [cytosol]
   Genes: WP_043531001.1

41. O-antigen unit (O5) translocase
   H+ [periplasm] + Undecaprenyl diphosphate galactose-rhamnose-mannose-abequose-acetyl [cytosol] -> H+ [cytosol] + Undecaprenyl diphosphate galactose-rhamnose-mannose-abequose-acetyl [periplasm]

42. O-antigen unit (O5) translocase
   Undecaprenyl diphosphate galactose-rhamnose-mannose-abequose-acetyl [periplasm] -> Undecaprenyl diphosphate galactose-rhamnose-mannose-abequose-acetyl [extracellular space]

43. Octadecanoate transport via proton symport
   H+ [extracellular space] + Octadecanoate (n-C18:0) [extracellular space] -> H+ [cytosol] + Octadecanoate (n-C18:0) [cytosol]
   Genes: WP_043529231.1

44. Octadecanoate transport via proton symport
   H+ [periplasm] + Octadecanoate (n-C18:0) [periplasm] -> H+ [cytosol] + Octadecanoate (n-C18:0) [cytosol]
   Genes: WP_043527134.1

45. Octadecenoate transport via proton symport
   H+ [periplasm] + Octadecenoate (n-C18:1) [periplasm] -> H+ [cytosol] + Octadecenoate (n-C18:1) [cytosol]
   Genes: WP_043527134.1

46. Phosphate transport via ABC system, EC 3.6.3.27
   ATP [cytosol] + H2O [cytosol] + Phosphate [extracellular space] -> ADP [cytosol] + H+ [cytosol] + 2 Phosphate [cytosol]
   Genes: WP_043528751.1

47. L-proline transport via ABC system
   ATP [cytosol] + H2O [cytosol] + L-Proline [extracellular space] -> ADP [cytosol] + H+ [cytosol] + Phosphate [cytosol] + L-Proline [cytosol]
   Genes: WP_043526067.1 and WP_043526070.1 and WP_043528542.1

48. Ferredoxin:NAD oxidoreductase ( 2 protons traslocation)
   3 H+ [cytosol] + Nicotinamide adenine dinucleotide [cytosol] + Ferredoxin (reduced form 4:2) [cytosol] -> Nicotinamide adenine dinucleotide - reduced [cytosol] + 2 H+ [extracellular space] + Ferredoxin (oxidized form 4:2) [cytosol]
   Genes: WP_043526411.1 and WP_043526414.1 and WP_043526416.1 and WP_043526419.1 and WP_043526422.1 and WP_043526424.1

49. Sulfate transport in via proton symport
   H+ [extracellular space] + Sulfate [extracellular space] -> H+ [cytosol] + Sulfate [cytosol]
   Genes: WP_043526159.1 or WP_043527558.1

50. Sulfur diffusion
   Sulfur [extracellular space] <-> Sulfur [cytosol]
   Genes: none (spontaneous)

51. Sulfate transport via ABC system, EC 3.6.3.25
   ATP [cytosol] + H2O [cytosol] + Sulfate [extracellular space] -> ADP [cytosol] + H+ [cytosol] + Phosphate [cytosol] + Sulfate [cytosol]
   Genes: WP_043526159.1 or (WP_043530389.1 and WP_043530391.1 and WP_043530393.1 and WP_043530395.1)

52. Taurine transport via ABC system, EC 3.6.3.36
   ATP [cytosol] + H2O [cytosol] + Taurine [extracellular space] -> ADP [cytosol] + H+ [cytosol] + Phosphate [cytosol] + Taurine [cytosol]
   Genes: WP_043529515.1 and WP_052383992.1 and WP_052384171.1

53. Thymidine transport in via proton symport
   H+ [extracellular space] + Thymidine [extracellular space] -> H+ [cytosol] + Thymidine [cytosol]
   Genes: WP_043530014.1

54. Trehalose transport via PEP:Pyr PTS, EC 2.7.1.69
   Phosphoenolpyruvate [cytosol] + Trehalose [extracellular space] -> Pyruvate [cytosol] + Alpha,alpha'-Trehalose 6-phosphate [cytosol]

55. Thiosulfate transport via ABC system, EC 3.6.3.25
   ATP [cytosol] + H2O [cytosol] + Thiosulfate [extracellular space] -> ADP [cytosol] + H+ [cytosol] + Phosphate [cytosol] + Thiosulfate [cytosol]
   Genes: WP_043526159.1 or (WP_043530389.1 and WP_043530391.1 and WP_043530393.1 and WP_043530395.1)

56. Tetradecanoate transport via proton symport
   H+ [extracellular space] + Tetradecanoate (n-C14:0) [extracellular space] -> H+ [cytosol] + Tetradecanoate (n-C14:0) [cytosol]
   Genes: WP_043529231.1

57. Uracil transport in via proton symport
   H+ [extracellular space] + Uracil [extracellular space] -> H+ [cytosol] + Uracil [cytosol]
   Genes: WP_043531051.1 or WP_052383845.1 or WP_052384117.1

58. L-valine transport via ABC system
   ATP [cytosol] + H2O [cytosol] + L-Valine [extracellular space] -> ADP [cytosol] + H+ [cytosol] + Phosphate [cytosol] + L-Valine [cytosol]
   Genes: WP_043529637.1 and WP_043529639.1 and WP_043529643.1 and WP_043529645.1 and WP_043531483.1

59. Nitrite transport in via proton symport, reversible
   H+ [extracellular space] + Nitrite [extracellular space] <-> H+ [cytosol] + Nitrite [cytosol]
   Genes: WP_052384129.1

60. Nitrate transport in via nitrite antiport
   Nitrite [cytosol] + Nitrate [extracellular space] -> Nitrate [cytosol] + Nitrite [extracellular space]
   Genes: WP_052384129.1